One subsystem of KBase model GCF_000021325.1, a genome-scale metabolic model of Gluconacetobacter diazotrophicus PA1 5: 38 reactions and 31 genes.
The model file names no subsystems; reactions are grouped by the subsystem or pathway that their identifiers have in BiGG, VMH, KEGG or MetaCyc, so a group may be only a fragment of its pathway.

1. ATP:CMP phosphotransferase, EC 2.7.4.14, 2.7.4.25
   ATP + CMP + H+ <-> ADP + CDP  (cytosol)
   Genes: cmk

2. 2'-Deoxycytidine diphosphate:oxidized-thioredoxin 2'-oxidoreductase, EC 1.17.4.1
   CDP + trdrd -> H2O + dCDP + trdox  (cytosol)
   Genes: GDIA_RS00270 or GDIA_RS00265

3. ATP:dCDP phosphotransferase, EC 2.7.4.6
   ATP + dCDP <-> ADP + dCTP  (cytosol)
   Genes: ndk

4. dCTP aminohydrolase, EC 3.5.4.13
   H2O + H+ + dCTP -> NH3 + dUTP  (cytosol)
   Genes: dcd

5. ATP:dUDP phosphotransferase, EC 2.7.4.6
   ATP + dUDP <-> ADP + dUTP  (cytosol)
   Genes: ndk

6. dUTP nucleotidohydrolase, EC 3.6.1.19, 3.6.1.23
   H2O + dUTP -> PPi + 2 H+ + dUMP  (cytosol)
   Genes: dut

7. 5,10-Methylenetetrahydrofolate:dUMP C-methyltransferase, EC 2.1.1.45
   5-10-Methylenetetrahydrofolate + dUMP -> dTMP + Dihydrofolate  (cytosol)

8. ATP:dTMP phosphotransferase, EC 2.7.4.12, 2.7.4.13, 2.7.4.9
   ATP + H+ + dTMP <-> ADP + dTDP  (cytosol)
   Genes: tmk

9. ATP:dTDP phosphotransferase, EC 2.7.4.6
   ATP + dTDP <-> ADP + TTP  (cytosol)
   Genes: ndk

10. ATP:dCMP phosphotransferase, EC 2.7.4.14, 2.7.4.25
   ATP + H+ + dCMP <-> ADP + dCDP  (cytosol)
   Genes: cmk

11. NADPH:oxidized-thioredoxin oxidoreductase, EC 1.6.4.5, 1.8.1.9
   NADPH + H+ + trdox <-> NADP + trdrd  (cytosol)
   Genes: GDIA_RS06470 and trxB

12. 2'-Deoxyuridine 5'-diphosphate:oxidized-thioredoxin 2'-oxidoreductase, EC 1.17.4.1
   UDP + trdrd -> H2O + dUDP + trdox  (cytosol)
   Genes: GDIA_RS00270 or GDIA_RS00265

13. ATP:CDP phosphotransferase, EC 2.7.4.6
   ATP + CDP <-> ADP + CTP  (cytosol)
   Genes: ndk

14. UTP:ammonia ligase(ADP-forming), EC 6.3.4.2
   ATP + NH3 + UTP <-> ADP + Phosphate + CTP + 2 H+  (cytosol)
   Genes: GDIA_RS00785

15. CTP aminohydrolase, EC 3.5.4.13
   H2O + CTP + H+ -> NH3 + UTP  (cytosol)
   Genes: dcd

16. UTP:L-glutamine amido-ligase (ADP-forming), EC 6.3.4.2
   H2O + ATP + L-Glutamine + UTP -> ADP + Phosphate + L-Glutamate + CTP + 2 H+  (cytosol)
   Genes: GDIA_RS00785

17. ATP:UDP phosphotransferase, EC 2.7.4.6
   ATP + UDP <-> ADP + UTP  (cytosol)
   Genes: ndk

18. Cytosine aminohydrolase, EC 3.5.4.1
   H2O + H+ + Cytosine -> NH3 + Uracil  (cytosol)
   Genes: GDIA_RS12690

19. uracil hydro-lyase (adding D-ribose 5-phosphate;pseudouridine-5'-phosphate-forming), EC 3.2.-.-, 4.2.1.70
   Uracil + ribose-5-phosphate -> H2O + Pseudouridine 5'-phosphate  (cytosol)
   Genes: (truA and truB) or (GDIA_RS02485 and GDIA_RS10130 and GDIA_RS10115 and GDIA_RS02385)

20. UMP:diphosphate phospho-alpha-D-ribosyltransferase, EC 2.4.2.9
   Uracil + PRPP -> PPi + H+ + UMP  (cytosol)
   Genes: upp

21. ATP:UMP phosphotransferase, EC 2.7.4.14, 2.7.4.22, 2.7.4.4
   ATP + H+ + UMP -> ADP + UDP  (cytosol)

22. Uridine:phosphate alpha-D-ribosyltransferase, EC 2.4.2.2, 2.4.2.3
   Phosphate + Uridine <-> Uracil + Ribose 1-phosphate  (cytosol)
   Genes: GDIA_RS04485

23. 5,6-Dihydrouracil:NADP+ oxidoreductase, EC 1.3.1.2
   NADP + Hydrouracil <-> NADPH + H+ + Uracil  (cytosol)
   Genes: preA

24. Orotidine-5'-phosphate:diphosphate phospho-alpha-D-ribosyl-transferase, EC 2.4.2.10
   PRPP + Orotate -> PPi + H+ + Orotidylic acid  (cytosol)
   Genes: GDIA_RS00290

25. orotidine-5'-phosphate carboxy-lyase (UMP-forming), EC 4.1.1.23
   H+ + Orotidylic acid -> CO2 + UMP  (cytosol)
   Genes: pyrF

26. (S)-Dihydroorotate amidohydrolase, EC 3.5.2.3
   H2O + S-Dihydroorotate <-> H+ + N-Carbamoyl-L-aspartate  (cytosol)
   Genes: GDIA_RS08230 and GDIA_RS15545

27. ITP:cytidine 5'-phosphotransferase, EC 2.7.1.48
   ITP + Cytidine <-> CMP + H+ + IDP  (cytosol)
   Genes: cmk

28. 5-Methylcytosine aminohydrolase, EC 3.5.4.1
   H2O + H+ + 5-Methylcytosine -> NH3 + Thymine  (cytosol)
   Genes: GDIA_RS12690

29. 5,6-Dihydrothymine:NADP+ oxidoreductase, EC 1.3.1.2
   NADP + Dihydrothymine <-> NADPH + H+ + Thymine  (cytosol)
   Genes: preA

30. P1,P4-bis(5'-uridyl)-tetraphosphate uridylohydrolase, EC 3.6.1.17
   H2O + UppppU -> UTP + H+ + UMP  (cytosol)
   Genes: GDIA_RS08145

31. hydrogen-carbonate:L-glutamine amido-ligase (ADP-forming, carbamate-phosphorylating), EC 6.3.5.5
   H2O + 2 ATP + L-Glutamine + H2CO3 -> 2 ADP + Phosphate + L-Glutamate + 2 H+ + Carbamoylphosphate  (cytosol)
   Genes: carB and carA

32. Carbamoyl-phosphate:L-aspartate carbamoyltransferase, EC 2.1.3.2
   L-Aspartate + Carbamoylphosphate -> Phosphate + H+ + N-Carbamoyl-L-aspartate  (cytosol)
   Genes: GDIA_RS08225

33. Deoxycytidine aminohydrolase, EC 3.5.4.14, 3.5.4.5
   H2O + H+ + Deoxycytidine -> NH3 + Deoxyuridine  (cytosol)
   Genes: GDIA_RS16985

34. 5,6-Dihydrouracil amidohydrolase, EC 3.5.2.2
   H2O + Hydrouracil -> H+ + 3-Ureidopropanoate  (cytosol)
   Genes: hydA and hydA

35. N-Carbamoyl-beta-alanine amidohydrolase, EC 3.5.1.6
   H2O + 2 H+ + 3-Ureidopropanoate -> CO2 + NH3 + beta-Alanine  (cytosol)
   Genes: GDIA_RS01175

36. Cytidine aminohydrolase, EC 3.5.4.5
   H2O + H+ + Cytidine -> NH3 + Uridine  (cytosol)
   Genes: GDIA_RS16985

37. 5,6-Dihydrothymine amidohydrolase, EC 3.5.2.2
   H2O + Dihydrothymine -> H+ + 3-Ureidoisobutyrate  (cytosol)
   Genes: hydA and hydA

38. 3-Ureidoisobutyrate amidohydrolase, EC 3.5.1.6
   H2O + 2 H+ + 3-Ureidoisobutyrate -> CO2 + NH3 + 3-Aminoisobutanoate  (cytosol)
   Genes: GDIA_RS01175

Genes: cmk, ndk, GDIA_RS01175, pyrF, GDIA_RS12690, GDIA_RS00290, GDIA_RS08230, GDIA_RS15545, truA, truB, GDIA_RS02485, GDIA_RS10130, GDIA_RS10115, GDIA_RS02385, upp, GDIA_RS00785, GDIA_RS08225, GDIA_RS08145, dcd, carB, carA, GDIA_RS04485, GDIA_RS16985, hydA, preA, GDIA_RS00270, GDIA_RS00265, dut, tmk, GDIA_RS06470, trxB

Subsystem: Pyrimidine metabolism